A KEGG organism pathway
Organism: Methanothermobacter sp. MT-2 (Prokaryotes > Archaea > Methanobacteriota > Methanothermobacter)
Projected from a reference pathway through KEGG orthologs, so not all of it need apply to this organism.

Reaction sequence 1 (genes listed for only part of it)
1) 5-Phospho-alpha-D-ribose 1-diphosphate <=> 1-(5-Phospho-D-ribosyl)-ATP. 1-(5-Phospho-D-ribosyl)-ATP + Diphosphate <=> ATP + 5-Phospho-alpha-D-ribose 1-diphosphate (R01071, EC 2.4.2.17). Catalysed by ATP phosphoribosyltransferase: METMT2_1343.
2) 1-(5-Phospho-D-ribosyl)-ATP => Phosphoribosyl-AMP. 1-(5-Phospho-D-ribosyl)-ATP + H2O <=> Phosphoribosyl-AMP + Diphosphate (R04035, EC 3.6.1.31). Catalysed by phosphoribosyl-ATP pyrophosphohydrolase: METMT2_1277.
3) Phosphoribosyl-AMP => 5-(5-Phospho-D-ribosylaminoformimino)-1-(5-phosphoribosyl)-imidazole-4-carboxamide. Phosphoribosyl-AMP + H2O <=> 5-(5-Phospho-D-ribosylaminoformimino)-1-(5-phosphoribosyl)-imidazole-4-carboxamide (R04037, EC 3.5.4.19). Catalysed by phosphoribosyl-AMP cyclohydrolase: METMT2_0691.
4) 5-(5-Phospho-D-ribosylaminoformimino)-1-(5-phosphoribosyl)-imidazole-4-carboxamide <=> N-(5'-Phospho-D-1'-ribulosylformimino)-5-amino-1-(5''-phospho-D-ribosyl)-4-imidazolecarboxamide (R04640, EC 5.3.1.16). Catalysed by phosphoribosylformimino-5-aminoimidazole carboxamide ribotide isomerase: METMT2_0375, METMT2_0915.
5) N-(5'-Phospho-D-1'-ribulosylformimino)-5-amino-1-(5''-phospho-D-ribosyl)-4-imidazolecarboxamide => D-erythro-1-(Imidazol-4-yl)glycerol 3-phosphate. N-(5'-Phospho-D-1'-ribulosylformimino)-5-amino-1-(5''-phospho-D-ribosyl)-4-imidazolecarboxamide + L-Glutamine <=> D-erythro-1-(Imidazol-4-yl)glycerol 3-phosphate + 1-(5'-Phosphoribosyl)-5-amino-4-imidazolecarboxamide + L-Glutamate (R04558, EC 4.3.2.10). Catalysed by imidazole glycerol-phosphate synthase subunit HisF: METMT2_1328; imidazole glycerol-phosphate synthase subunit HisH: METMT2_1602.
6) D-erythro-1-(Imidazol-4-yl)glycerol 3-phosphate => 3-(Imidazol-4-yl)-2-oxopropyl phosphate. D-erythro-1-(Imidazol-4-yl)glycerol 3-phosphate <=> 3-(Imidazol-4-yl)-2-oxopropyl phosphate + H2O (R03457, EC 4.2.1.19). Catalysed by imidazoleglycerol-phosphate dehydratase: METMT2_1373.
7) 3-(Imidazol-4-yl)-2-oxopropyl phosphate <=> L-Histidinol phosphate. L-Histidinol phosphate + 2-Oxoglutarate <=> 3-(Imidazol-4-yl)-2-oxopropyl phosphate + L-Glutamate (R03243, EC 2.6.1.9). Catalysed by histidinol-phosphate aminotransferase: METMT2_0132.
8) L-Histidinol phosphate => L-Histidinol. Reaction R03013. No gene is listed for this step.
9) L-Histidinol => L-Histidinal. L-Histidinol + NAD+ <=> L-Histidinal + NADH + H+ (R03012, EC 1.1.1.23). Catalysed by histidinol dehydrogenase: METMT2_0670.
10) L-Histidinal => L-Histidine. L-Histidinal + H2O + NAD+ <=> L-Histidine + NADH + H+ (R01163, EC 1.1.1.23). Catalysed by histidinol dehydrogenase: METMT2_0670.

The pathway described above: Histidine metabolism - Methanothermobacter sp. MT-2
KEGG pathway metz00340
Class: Metabolism > Amino acid metabolism
